L-cysteine biosynthesis I in an organism or community that the file does not name
Subsystem of MAGs_co_5657 (ParkinsonLab/ChickenGIT_modeling), a genome-scale metabolic model of an organism or community that the file does not name. It holds 5 reactions and 1 gene.

- H2S + O-Acetyl-L-serine → Acetate + L-Cysteine in the cytosol. O3-acetyl-L-serine:hydrogen-sulfide 2-amino-2-carboxyethyltransferase (EC 2.5.1.47), encoded by MAGs_co_5657_fna1_151441_152361.
- O-Acetyl-L-serine + H2S2O3 ⇌ H+ + Acetate + S-sulfocysteine in the cytosol. O3-Acetyl-L-serine acetate-lyase (adding hydrogen sulfide) (EC 2.5.1.47), encoded by MAGs_co_5657_fna1_151441_152361.
- O-Acetyl-L-serine + Selenide ⇌ H+ + Acetate + L-Selenocysteine in the cytosol. cysteine synthase (Selenide) (EC 2.5.1.47), encoded by MAGs_co_5657_fna1_151441_152361.
- O-Acetyl-L-serine + Selenide → H+ + Acetate + Selenocysteine in the cytosol. O3-Acetyl-L-serine acetate-lyase (adding hydrogen sulfide) (EC 2.5.1.47), encoded by MAGs_co_5657_fna1_151441_152361.
- O-Acetyl-L-serine + H2S2O3 + trdrd → H+ + Acetate + L-Cysteine + trdox + Sulfite in the cytosol. O3-acetyl-L-serine:thiosulfate 2-amino-2-carboxyethyltransferase (reducing, L-cysteine-forming) (EC 2.5.1.47), encoded by MAGs_co_5657_fna1_151441_152361.